AGORA2 Escherichia coli P0301867 4, a genome-scale metabolic model of Escherichia coli P0301867 4: subsystems with one or two reactions

- 3-hydroxypropanoyl-CoA(4-) ⇌ H2O + acryloyl-CoA(4-) in the cytosol. 3-Hydroxypropionyl-CoA hydro-lyase, encoded by ECP03018674_RS14675 or ECP03018674_RS22995.
Subsystem: Carbon fixation pathways in prokaryotes

- CoA + 3-Oxoadipyl-CoA → Acetyl-CoA + Succinyl-CoA in the cytosol. 3-oxoadipyl-CoA thiolase (EC 2.3.1.174), no gene assigned.
Subsystem: Benzoate degradation

- 4-Aminobutanal + H2O + NAD+ → 4-Aminobutanoate + 2 H+ + NADH in the cytosol. Aminobutyraldehyde Dehydrogenase (EC 1.2.1.-, 1.2.1.19, 1.2.1.3), encoded by ECP03018674_RS09910.
- L-aspartate + H+ → beta-alanine + CO2 in the cytosol. Aspartate 1-Decarboxylase (EC 4.1.1.11, 4.1.1.15), encoded by 1116068.3.495.peg.
Subsystem: Beta-alanine metabolism

- H2O + Isochorismate → 2,3-Dihydro-2,3-dihydroxybenzoate + Pyruvate in the cytosol. isochorismatase (EC 3.3.2.1), encoded by ECP03018674_RS05200.
- 2,3-Dihydro-2,3-dihydroxybenzoate + NAD+ ⇌ 2,3-Dihydroxybenzoate + H+ + NADH in the cytosol. 2,3-dihydro-2,3-dihydroxybenzoate dehydrogenase (EC 1.3.1.28), encoded by ECP03018674_RS05205.
Subsystem: Biosynthesis of siderophore group nonribosomal peptides

- dTTP + D-Glucose 1-phosphate + H+ → dTDP-glucose(2-) + Diphosphate in the cytosol. Glucose-1-Phosphate Thymidylyltransferase (EC 2.7.7.24), encoded by ECP03018674_RS22715 or ECP03018674_RS13060 or ECP03018674_RS04135.
- dTDP-glucose(2-) → dTDP-4-dehydro-6-deoxy-alpha-D-glucose(2-) + H2O in the cytosol. DTDPglucose 4, 6-Dehydratase (EC 4.2.1.46), encoded by ECP03018674_RS13070 or ECP03018674_RS22710.
Subsystem: Nucleotide sugar metabolism

- H2O + Lactulose → D-Fructose + D-Galactose in the cytosol. B-galactosidase (Lactulose), encoded by 1116068.3.770_12.peg.
Subsystem: Heparan sulfate degradation

- L-Glutamyl-tRNA(Glu) + H+ + NADPH → L-Glutamate 1-semialdehyde + NADP+ + tRNA (Glu) in the cytosol. glutamyl-tRNA reductase (EC 1.2.1.70), encoded by ECP03018674_RS08635.
- ATP + L-glutamate + tRNA (Glu) → AMP + L-Glutamyl-tRNA(Glu) + Diphosphate in the cytosol. Glutamyl-tRNA synthetase (EC 6.1.1.17), encoded by ECP03018674_RS14915.
Subsystem: tRNA Charging

- CO2 + H2O ⇌ H+ + Bicarbonate in the cytosol. Carboxylic Acid Dissociation (EC 4.2.1.1), encoded by ECP03018674_RS02610 or ECP03018674_RS04000.
Subsystem: Miscellaneous

- Isopentenyl diphosphate ⇌ Dimethylallyl diphosphate in the cytosol. Isopentenyl-Diphosphate D-Isomerase (EC 5.3.3.2), encoded by ECP03018674_RS17385.
Subsystem: Squalene and cholesterol synthesis

- H2O + Diphosphate → H+ + 2 phosphate in the cytosol. Inorganic Diphosphatase (EC 3.6.1.1), encoded by ECP03018674_RS25220.
Subsystem: Oxidative phosphorylation

- ATP + Lipoate ⇌ lipoyl-AMP(1-) + Diphosphate in the cytosol. RE1944 (EC 2.3.1.65), encoded by ECP03018674_RS29615 or ECP03018674_RS29610.
Subsystem: Lipoate metabolism

- ATP + H2O + Selenide → AMP + phosphate + Selenophosphate in the cytosol. Selenophosphate Synthase (EC 2.7.9.3), encoded by ECP03018674_RS11590.
Subsystem: Selenoamino acid metabolism

- Naphthyl-2-methyl-succinic acid + Succinyl-CoA ⇌ Naphthyl-2-methyl-succinyl-CoA + Succinate in the cytosol. Acetyl-CoA:acetoacetyl-CoA transferase, alpha subunit (EC 2.8.3.8) (EC 2.8.3.-), encoded by (ECP03018674_RS14085 or ECP03018674_RS11230) and (ECP03018674_RS14090 or ECP03018674_RS11230).
Subsystem: Naphthalene degradation